PS_utrecht_gapfilled_RCH2-xylose (NJPBioInfoProjects/bf768_final_project_psimiae_database): Transport, extracellular
Organism: an organism or community that the file does not name
22 reactions and 10 genes.
The model file names no subsystems; reactions are grouped by the subsystem or pathway that their identifiers have in BiGG, VMH, KEGG or MetaCyc, so a group may be only a fragment of its pathway.

- H+ [extracellular space] + L-Lactate [extracellular space] ⇌ H+ [cytosol] + L-Lactate [cytosol]. L-lactate reversible transport via proton symport, encoded by PS417_24105. MetaNetX MNXR101277.
- H+ [cytosol] + Na+ [extracellular space] ⇌ H+ [extracellular space] + Na+ [cytosol]. Proton sodium antiport, encoded by PS417_10285 and PS417_08640 and PS417_06190 and PS417_13540 and PS417_26485. MetaNetX MNXR101803.
- Acetate [cytosol] + H+ [cytosol] → Acetate [extracellular space] + H+ [extracellular space]. acetate reversible transport via proton symport (EC 2.A.1.13.-), no gene assigned. MetaNetX MNXR95429.
- Ca2+ [cytosol] + H+ [extracellular space] ⇌ Ca2+ [extracellular space] + H+ [cytosol]. calcium transport in/out via proton antiporter (EC 2.A.19.-.-), encoded by PS417_03210. MetaNetX MNXR96437.
- H+ [extracellular space] + Citrate [extracellular space] ⇌ H+ [cytosol] + Citrate [cytosol]. Transport of citrate, extracellular (EC 2.A.1.6.-), encoded by (PS417_00520 and PS417_19370) or PS417_07230. MetaNetX MNXR96746.
- Methanol [extracellular space] ⇌ Methanol [cytosol]. Methanol diffusion, no gene assigned. MetaNetX MNXR101464.
- S-Adenosyl-L-methionine [extracellular space] + H+ [extracellular space] ⇌ H+ [cytosol] + S-Adenosyl-L-methionine [cytosol]. S-adenosylmethionine permease SAM3, no gene assigned. MetaNetX MNXR95810.
- H+ [extracellular space] + L-Alanine [extracellular space] ⇌ L-Alanine [cytosol] + H+ [cytosol]. L-alanine transport in via proton symport, no gene assigned. MetaNetX MNXR95704.
- L-Phenylalanine [extracellular space] + H+ [extracellular space] ⇌ L-Phenylalanine [cytosol] + H+ [cytosol]. PHEt6 (EC 2.A.3.1.-), no gene assigned. MetaNetX MNXR102635.
- Spermidine [cytosol] + H+ [extracellular space] ⇌ Spermidine [extracellular space] + H+ [cytosol]. spermidine transport in via proton antiport, no gene assigned. MetaNetX MNXR104497.
- H+ [extracellular space] + BIOT [extracellular space] ⇌ H+ [cytosol] + BIOT [cytosol]. Biotin uptake, no gene assigned. MetaNetX MNXR96334.
- Niacin [extracellular space] ⇌ Niacin [cytosol]. Nicotinate transport (Plasma membrane), no gene assigned. MetaNetX MNXR101808.
- H+ [extracellular space] + Thiamin [extracellular space] ⇌ H+ [cytosol] + Thiamin [cytosol]. Thiamine transporter, no gene assigned. MetaNetX MNXR138863.
- L-Arginine [extracellular space] + H+ [extracellular space] ⇌ L-Arginine [cytosol] + H+ [cytosol]. ARGt2, no gene assigned. MetaNetX MNXR95953.
- L-Cysteine [extracellular space] + H+ [extracellular space] ⇌ H+ [cytosol] + L-Cysteine [cytosol]. L-cysteine reversible transport via proton symport, no gene assigned. MetaNetX MNXR97027.
- L-Valine [extracellular space] + H+ [extracellular space] ⇌ H+ [cytosol] + L-Valine [cytosol]. L-valine transport in via proton symport, no gene assigned. MetaNetX MNXR105188.
- H+ [extracellular space] + PAN [extracellular space] ⇌ H+ [cytosol] + PAN [cytosol]. Pantothenate reversible transport via proton symport, no gene assigned. MetaNetX MNXR103053.
- L-Methionine [extracellular space] + H+ [extracellular space] ⇌ L-Methionine [cytosol] + H+ [cytosol]. L-methionine reversible transport via proton symport, no gene assigned. MetaNetX MNXR101490.
- L-Proline [extracellular space] + H+ [extracellular space] ⇌ L-Proline [cytosol] + H+ [cytosol]. L-proline transport in via proton symport, no gene assigned. MetaNetX MNXR103211.
- H+ [cytosol] + K+ [extracellular space] → H+ [extracellular space] + K+ [cytosol]. potassium transport out via proton antiport (EC 2.A.37.-.-), no gene assigned. MetaNetX MNXR100939.
- H+ [cytosol] + Co2+ [extracellular space] → H+ [extracellular space] + Co2+ [cytosol]. cobalt (Co+2) transport out via proton antiport (periplasm), no gene assigned. MetaNetX MNXR96820.
- Pyruvate [cytosol] + D-fructose-6-phosphate [cytosol] → Phosphoenolpyruvate [cytosol] + D-Fructose [extracellular space]. Fructose transport via PEP:Pyr PTS (f6p generating) (periplasm), no gene assigned. MetaNetX MNXR138360.